Gut microbiome atlas model msp_0593: Taurine and hypotaurine metabolism
Organism: Bacteroidales bacterium CIM:MAG 858 (metagenomic species pangenome msp_0593)
4 reactions.
The model file names no subsystems; reactions are grouped by the subsystem or pathway that their identifiers have in BiGG, VMH, KEGG or MetaCyc, so a group may be only a fragment of its pathway.

- Phosphate + Acetyl-CoA + H+ <-> CoA + Acetylphosphate in the cytosol. Acetyl-CoA:orthophosphate acetyltransferase (EC 2.3.1.8), no gene assigned.
- ADP + Acetylphosphate -> ATP + Acetate + H+ in the cytosol. ATP:acetate phosphotransferase (EC 2.7.2.1, 2.7.2.15), no gene assigned.
- H+ + L-Cysteate -> CO2 + Taurine in the cytosol. 3-Sulfoalanine carboxy-lyase (EC 4.1.1.15, 4.1.1.29), no gene assigned.
- H+ + 3-Sulfinoalanine -> CO2 + Hypotaurine in the cytosol. 3-Sulfino-L-alanine carboxy-lyase (EC 4.1.1.15, 4.1.1.29), no gene assigned.